# Selenocompound metabolism - Rickettsia amblyommatis GAT-30V
KEGG pathway ram00450
Organism: Rickettsia amblyommatis GAT-30V (Prokaryotes > Bacteria > Alphaproteobacteria > Rickettsia)
The steps and any description are KEGG's general ones. This genome's genes are matched to them by orthology.
Class: Metabolism > Metabolism of other amino acids

[Reactions]
- L-Selenomethionine => Selenomethionyl-tRNA(Met). ATP + L-Selenomethionine + tRNA(Met) <=> AMP + Diphosphate + Selenomethionyl-tRNA(Met) (R04773, EC 6.1.1.10). Catalysed by methionyl-tRNA synthetase: MCE_06825.
